Transport in an organism or community that the file does not name (part 2 of 47)
Subsystem of consensus_com (YunliEricHsieh/IMIC), a genome-scale metabolic model of an organism or community that the file does not name. It holds 9948 reactions and 4651 genes.
The model file names no subsystems; reactions are grouped by the subsystem or pathway that their identifiers have in BiGG, VMH, KEGG or MetaCyc, so a group may be only a fragment of its pathway.

235. MNXR136627_c1
   Galactose-e0 [extracellular space] + MNXM73 [cytosol_1] => MNXM23 [cytosol_1] + MNXM1103987 [cytosol_1]
   Genes: HLX43_09600

236. MNXR144941_c10
   Galactose-e0 [extracellular space] + H2O [cytosol_10] + MNXM3 [cytosol_10] => MNXM1 [cytosol_10] + MNXM40333 [cytosol_10] + MNXM9 [cytosol_10] + MNXM1108176 [cytosol_10]
   Genes: HLX51_04955 or HLX51_13735

237. MNXR97037_e10
   2 MNXM1 [cytosol_10] + 0.5 MNXM735438 [cytosol_10] + MNXM12233 [cytosol_10] => 2 H+ [extracellular space] + H2O [cytosol_10] + MNXM12236 [cytosol_10]
   Genes: HLX51_12940 and HLX51_12945

238. MNXR142367_c10_r
   3 H+ [extracellular space] + MNXM12236 [cytosol_10] + 2 MNXM731962 [cytosol_10] => MNXM1 [cytosol_10] + 2 MNXM731953 [cytosol_10] + MNXM89812 [cytosol_10]
   Genes: HLX51_00305

239. MNXR155778_e10
   MNXM1 [cytosol_10] + MNXM455 [cytosol_10] => MNXM1092749 [extracellular space]

240. MNXR102059_e10
   2 MNXM1 [cytosol_10] + MNXM12233 [cytosol_10] + MNXM732398 [cytosol_10] => 2 H+ [extracellular space] + H2O [cytosol_10] + MNXM12236 [cytosol_10] + MNXM107 [cytosol_10]
   Genes: HLX51_07460

241. MNXR96796_c10
   2 Chloride [extracellular space] + MNXM1 [cytosol_10] => H+ [extracellular space] + 2 MNXM735978 [cytosol_10]
   Genes: HLX51_02650 or HLX51_13395

242. MNXR96796_c10_r
   H+ [extracellular space] + 2 MNXM735978 [cytosol_10] => 2 Chloride [extracellular space] + MNXM1 [cytosol_10]
   Genes: HLX51_02650 or HLX51_13395

243. MNXR100753_c10
   2 MNXM1 [cytosol_10] + MNXM232 [cytosol_10] + MNXM1108018 [cytosol_10] => 2 H+ [extracellular space] + MNXM191 [cytosol_10]
   Genes: HLX51_09085 and HLX51_10890 and HLX51_12330

244. MNXR100755_c10
   2 MNXM1 [cytosol_10] + MNXM2178 [cytosol_10] + MNXM1108018 [cytosol_10] => 2 H+ [extracellular space] + MNXM558 [cytosol_10]
   Genes: HLX51_09085 and HLX51_10890 and HLX51_12330

245. MNXR142367_c10
   MNXM1 [cytosol_10] + 2 MNXM731953 [cytosol_10] + MNXM89812 [cytosol_10] => 3 H+ [extracellular space] + MNXM12236 [cytosol_10] + 2 MNXM731962 [cytosol_10]
   Genes: HLX51_00305

246. MNXR151674_c10
   6 MNXM1 [cytosol_10] + 0.5 MNXM735438 [cytosol_10] + 2 MNXM731962 [cytosol_10] => 4 H+ [extracellular space] + H2O [cytosol_10] + 2 MNXM731953 [cytosol_10]
   Genes: HLX51_00275 and HLX51_00280 and HLX51_00320

247. rxn90055_c10
   4 Sodium [extracellular space] + MNXM1 [cytosol_10] + MNXM40333 [cytosol_10] + MNXM9 [cytosol_10] => H2O [cytosol_10] + MNXM3 [cytosol_10] + 4 MNXM27 [cytosol_10]
   Genes: HLX51_05720 or HLX51_08885 and HLX51_08875

248. MNXR101369_e10
   2 H+ [extracellular space] + L-Malate [extracellular space] + MNXM27 [cytosol_10] + MNXM731835 [cytosol_10] => Sodium [extracellular space] + L-Lactate [extracellular space] + 2 MNXM1 [cytosol_10] + MNXM1107192 [cytosol_10]
   Genes: HLX51_14810

249. MNXR101368_c10_r
   2 MNXM27 [cytosol_10] + MNXM1107192 [cytosol_10] => L-Malate [extracellular space] + 2 Sodium [extracellular space]
   Genes: HLX51_09445 or HLX51_14810

250. Malate HNa lactate antiporter
   Sodium [c 13] + L-Lactate [c 13] + 2 H+ [extracellular space] + L-Malate [extracellular space] => 2 H+ [c 13] + L-Malate [c 13] + Sodium [extracellular space] + L-Lactate [extracellular space]
   Genes: HLV40_RS06290

251. MALt3r
   L-Malate [c 13] + H+ [extracellular space] => H+ [c 13] + L-Malate [extracellular space]
   Genes: HLV40_RS06290 or HLV40_RS15865

252. L malate reversible transport via proton symport
   H+ [extracellular space] + L-Malate [extracellular space] => H+ [c 13] + L-Malate [c 13]
   Genes: HLV40_RS02980

253. Namalate symporter
   L-Malate [extracellular space] + Sodium [extracellular space] => L-Malate [c 13] + Sodium [c 13]
   Genes: HLV40_RS02335 or HLV40_RS14245

254. MNXR101370_e1
   2 H+ [extracellular space] + L-Malate [extracellular space] => 2 MNXM1 [cytosol_1] + MNXM1107192 [cytosol_1]
   Genes: HLX43_09430

255. MNXR101368_c1_r
   2 MNXM27 [cytosol_1] + MNXM1107192 [cytosol_1] => L-Malate [extracellular space] + 2 Sodium [extracellular space]
   Genes: HLX43_01070 or HLX43_01085 or HLX43_12315 or HLX43_13395 or HLX43_15630

256. MNXR101368_c1
   L-Malate [extracellular space] + 2 Sodium [extracellular space] => 2 MNXM27 [cytosol_1] + MNXM1107192 [cytosol_1]
   Genes: HLX43_01070 or HLX43_01085 or HLX43_12315 or HLX43_13395 or HLX43_15630

257. rxn90096_c1
   H+ [extracellular space] + MNXM27 [cytosol_1] + MNXM1107904 [cytosol_1] => Sodium [extracellular space] + MNXM13 [cytosol_1] + MNXM1106156 [cytosol_1]
   Genes: HLX43_04195

258. MNXR95692_c1_r
   MNXM1105732 [cytosol_1] + MNXM27 [cytosol_1] => L-Alanine [extracellular space] + Sodium [extracellular space]
   Genes: HLX43_13210 or HLX43_13395

259. L-alanine transport via ABC system
   ATP [c 13] + H2O [c 13] + L-Alanine [extracellular space] => H+ [c 13] + L-Alanine [c 13] + ADP [c 13] + Phosphate [c 13]
   Genes: HLV40_RS08885 or HLV40_RS15775

260. L alanine reversible transport via proton symport
   H+ [extracellular space] + L-Alanine [extracellular space] => H+ [c 13] + L-Alanine [c 13]
   Genes: HLV40_RS08885 or HLV40_RS15775

261. Alanine-Sodium symporter
   L-Alanine [extracellular space] + Sodium [extracellular space] => L-Alanine [c 13] + Sodium [c 13]
   Genes: HLV40_RS02675 or HLV40_RS04575

262. MNXR95703_e1
   L-Alanine [extracellular space] + H2O [cytosol_1] + MNXM3 [cytosol_1] => MNXM1 [cytosol_1] + MNXM40333 [cytosol_1] + MNXM9 [cytosol_1] + MNXM1105732 [cytosol_1]
   Genes: HLX43_01070 or HLX43_10445 or HLX43_14875

263. MNXR100494_c1
   MNXM1 [cytosol_1] + MNXM124865 [cytosol_1] => H+ [extracellular space] + Hydrogen sulfide [extracellular space]

264. H2s transport (diffusion)
   Hydrogen sulfide [extracellular space] => Hydrogen sulfide [c 13]
   Genes: HLV40_RS02740 (can also be spontaneous)

265. H2s transport (diffusion)
   Hydrogen sulfide [c 13] => Hydrogen sulfide [extracellular space]
   Genes: HLV40_RS02740 (can also be spontaneous)

266. h2s transport (periplasm)
   H+ [extracellular space] + Hydrogen sulfide [extracellular space] => H+ [c 13] + Hydrogen sulfide [c 13]

267. h2s transport (periplasm)
   H+ [c 13] + Hydrogen sulfide [c 13] => H+ [extracellular space] + Hydrogen sulfide [extracellular space]

268. MNXR100494_e1_r
   Hydrogen sulfide [extracellular space] => MNXM124865 [cytosol_1]
   Genes: none (spontaneous)

269. MNXR100494_e1
   MNXM124865 [cytosol_1] => Hydrogen sulfide [extracellular space]
   Genes: none (spontaneous)

270. MNXR100494_c1_r
   H+ [extracellular space] + Hydrogen sulfide [extracellular space] => MNXM1 [cytosol_1] + MNXM124865 [cytosol_1]

271. MNXR151674_c1
   6 MNXM1 [cytosol_1] + 0.5 MNXM735438 [cytosol_1] + 2 MNXM731962 [cytosol_1] => 4 H+ [extracellular space] + H2O [cytosol_1] + 2 MNXM731953 [cytosol_1]
   Genes: HLX43_05550 and HLX43_10350

272. MNXR103053_c1
   MNXM1 [cytosol_1] + MNXM734864 [cytosol_1] => H+ [extracellular space] + (R)-Pantothenate [extracellular space]

273. Pantothenate sodium symporter (periplasm)
   Sodium [extracellular space] + (R)-Pantothenate [extracellular space] => Sodium [c 13] + (R)-Pantothenate [c 13]
   Genes: HLV40_RS02810

274. Pantothenate reversible transport via proton symport_c
   H+ [c 13] + (R)-Pantothenate [c 13] => H+ [extracellular space] + (R)-Pantothenate [extracellular space]

275. MNXR103054_e1
   Sodium [extracellular space] + (R)-Pantothenate [extracellular space] => MNXM27 [cytosol_1] + MNXM734864 [cytosol_1]
   Genes: HLX43_03415

276. MNXR100261_c1_r
   MNXM37 [cytosol_1] + MNXM27 [cytosol_1] => Sodium [extracellular space] + L-Glutamine [extracellular space]
   Genes: HLX43_01070 or HLX43_01085 or HLX43_01155 or HLX43_07230 or HLX43_12315 or HLX43_13210 or HLX43_13395

277. L-glutamine transport via ABC system
   ATP [c 13] + H2O [c 13] + L-Glutamine [extracellular space] => H+ [c 13] + L-Glutamine [c 13] + ADP [c 13] + Phosphate [c 13]
   Genes: HLV40_RS09610 or HLV40_RS10990

278. L-glutamine transport in via proton antiport (vacuolar)
   L-Glutamine [c 13] + H+ [extracellular space] => H+ [c 13] + L-Glutamine [extracellular space]
   Genes: HLV40_RS03355 or HLV40_RS04225

279. Na+ Glutamine symporter
   Sodium [extracellular space] + L-Glutamine [extracellular space] => Sodium [c 13] + L-Glutamine [c 13]
   Genes: HLV40_RS04940

280. Na+ Glutamine symporter
   Sodium [c 13] + L-Glutamine [c 13] => Sodium [extracellular space] + L-Glutamine [extracellular space]
   Genes: HLV40_RS04940

281. TRANS-RXNBWI-115637.ce.maizeexp.GLN_GLN
   H+ [extracellular space] + L-Glutamine [extracellular space] => H+ [c 13] + L-Glutamine [c 13]
   Genes: HLV40_RS11750 or HLV40_RS11630

282. TRANS-RXNBWI-115637.ce.maizeexp.GLN_GLN
   H+ [c 13] + L-Glutamine [c 13] => H+ [extracellular space] + L-Glutamine [extracellular space]
   Genes: HLV40_RS11750 or HLV40_RS11630

283. MNXR100258_e1
   L-Glutamine [extracellular space] + H2O [cytosol_1] + MNXM3 [cytosol_1] => MNXM1 [cytosol_1] + MNXM40333 [cytosol_1] + MNXM9 [cytosol_1] + MNXM37 [cytosol_1]

284. MNXR94822_e1_r
   MNXM1 [cytosol_1] + MNXM2074 [cytosol_1] => H+ [extracellular space] + MNXM2074 [extracellular space]
   Genes: HLX43_07935

285. MNXR94822_e1
   H+ [extracellular space] + MNXM2074 [extracellular space] => MNXM1 [cytosol_1] + MNXM2074 [cytosol_1]
   Genes: HLX43_07935

286. MNXR96939_e1_r
   MNXM1 [cytosol_1] + MNXM730037 [cytosol_1] => H+ [extracellular space] + Crotonobetaine [extracellular space]
   Genes: HLX43_12845

287. Crotonobetaine transport via ABC system (periplasm)
   ATP [c 13] + H2O [c 13] + Crotonobetaine [extracellular space] => H+ [c 13] + ADP [c 13] + Crotonobetaine [c 13] + Phosphate [c 13]
   Genes: HLV40_RS10895

288. Cronobetaine outward transport (H+ antiport)
   H+ [c 13] + Crotonobetaine [c 13] => H+ [extracellular space] + Crotonobetaine [extracellular space]
   Genes: HLV40_RS15605

289. Cronobetaine outward transport (H+ antiport)
   H+ [extracellular space] + Crotonobetaine [extracellular space] => H+ [c 13] + Crotonobetaine [c 13]
   Genes: HLV40_RS15605

290. MNXR96938_e1
   Crotonobetaine [extracellular space] + H2O [cytosol_1] + MNXM3 [cytosol_1] => MNXM1 [cytosol_1] + MNXM40333 [cytosol_1] + MNXM9 [cytosol_1] + MNXM730037 [cytosol_1]
   Genes: HLX43_01155

291. MNXR190866_c1_r
   MNXM1 [cytosol_1] + MNXM1104207 [cytosol_1] => H+ [extracellular space] + Cytidine [extracellular space]
   Genes: HLX43_08175

292. Cytidine transport in via proton symport
   H+ [extracellular space] + Cytidine [extracellular space] => H+ [c 13] + Cytidine [c 13]
   Genes: HLV40_RS00690

293. cytidine transport in via sodium symport
   Cytidine [c 13] + Sodium [c 13] => Cytidine [extracellular space] + Sodium [extracellular space]
   Genes: HLV40_RS13695

294. cytidine transport in via sodium symport
   Cytidine [extracellular space] + Sodium [extracellular space] => Cytidine [c 13] + Sodium [c 13]
   Genes: HLV40_RS03120 or HLV40_RS03355 or HLV40_RS08845 or HLV40_RS12210 or HLV40_RS15865

295. MNXR190868_e1
   Cytidine [extracellular space] + Sodium [extracellular space] => MNXM27 [cytosol_1] + MNXM1104207 [cytosol_1]
   Genes: HLX43_10235 or HLX43_14335

296. MNXR103197_c1_r
   MNXM114 [cytosol_1] + MNXM27 [cytosol_1] => L-Proline [extracellular space] + Sodium [extracellular space]
   Genes: HLX43_01085 or HLX43_10610 or HLX43_13210 or HLX43_13395

297. L-proline transport via ABC system
   ATP [c 13] + H2O [c 13] + L-Proline [extracellular space] => H+ [c 13] + L-Proline [c 13] + ADP [c 13] + Phosphate [c 13]
   Genes: HLV40_RS02070 or HLV40_RS11330 or HLV40_RS14670

298. L proline reversible transport via proton symport
   H+ [extracellular space] + L-Proline [extracellular space] => H+ [c 13] + L-Proline [c 13]
   Genes: HLV40_RS11330

299. Na+/Proline-L symporter
   L-Proline [extracellular space] + Sodium [extracellular space] => L-Proline [c 13] + Sodium [c 13]

300. MNXR103210_e1
   L-Proline [extracellular space] + H2O [cytosol_1] + MNXM3 [cytosol_1] => MNXM1 [cytosol_1] + MNXM114 [cytosol_1] + MNXM40333 [cytosol_1] + MNXM9 [cytosol_1]
   Genes: HLX43_00845 or HLX43_01155 or HLX43_07230 or HLX43_12110 or HLX43_15655

301. MNXR146139_c1
   MNXM114 [cytosol_1] => L-Proline [extracellular space]
   Genes: HLX43_05550 and HLX43_10350

302. MNXR146138_e1
   H+ [extracellular space] + L-Proline [extracellular space] => MNXM1 [cytosol_1] + MNXM114 [cytosol_1]
   Genes: HLX43_15985

303. MNXR188992_c1_r
   MNXM1 [cytosol_1] + MNXM1103104 [cytosol_1] => H+ [extracellular space] + Uridine [extracellular space]
   Genes: HLX43_09575

304. Uridine transport in via proton symport
   H+ [extracellular space] + Uridine [extracellular space] => H+ [c 13] + Uridine [c 13]

305. MNXR188992_c1
   H+ [extracellular space] + Uridine [extracellular space] => MNXM1 [cytosol_1] + MNXM1103104 [cytosol_1]
   Genes: HLX43_09575

306. MNXR188994_c1_r
   MNXM27 [cytosol_1] + MNXM1103104 [cytosol_1] => Uridine [extracellular space] + Sodium [extracellular space]
   Genes: HLX43_08230

307. MNXR188994_c1
   Uridine [extracellular space] + Sodium [extracellular space] => MNXM27 [cytosol_1] + MNXM1103104 [cytosol_1]
   Genes: HLX43_00555 or HLX43_06815

308. MNXR191138_c1_r
   MNXM27 [cytosol_1] + MNXM1106761 [cytosol_1] => L-Leucine [extracellular space] + Sodium [extracellular space]
   Genes: HLX43_06975 or HLX43_10610 or HLX43_13210 or HLX43_13395

309. TRANS-RXNBWI-115637.ce.maizeexp.LEU_c
   H+ [extracellular space] + L-Leucine [extracellular space] => H+ [c 13] + L-Leucine-c0 [c 13]
   Genes: HLV40_RS08905 and HLV40_RS10825

310. TRANS-RXNBWI-115637.ce.maizeexp.LEU_c
   H+ [c 13] + L-Leucine-c0 [c 13] => H+ [extracellular space] + L-Leucine [extracellular space]
   Genes: HLV40_RS08905 and HLV40_RS10825

311. MNXR191138_c1
   L-Leucine [extracellular space] + Sodium [extracellular space] => MNXM27 [cytosol_1] + MNXM1106761 [cytosol_1]
   Genes: HLX43_06975 or HLX43_10610 or HLX43_13210 or HLX43_13395

312. MNXR191142_c1
   H+ [extracellular space] + MNXM1106761 [cytosol_1] => L-Leucine [extracellular space] + MNXM1 [cytosol_1]
   Genes: HLX43_00445 or HLX43_15630

313. MNXR191136_c1
   H+ [extracellular space] + L-Leucine [extracellular space] => MNXM1 [cytosol_1] + MNXM1106761 [cytosol_1]
   Genes: HLX43_03580 or HLX43_05125 or HLX43_07665 or HLX43_07920 or HLX43_09250 or HLX43_10595 or HLX43_15105

314. MNXR191136_c1_r
   MNXM1 [cytosol_1] + MNXM1106761 [cytosol_1] => H+ [extracellular space] + L-Leucine [extracellular space]
   Genes: HLX43_01085 or HLX43_15630

315. MNXR191138_c10
   L-Leucine [extracellular space] + Sodium [extracellular space] => MNXM27 [cytosol_10] + MNXM1106761 [cytosol_10]
   Genes: HLX51_03045

316. MNXR191142_c10
   H+ [extracellular space] + MNXM1106761 [cytosol_10] => L-Leucine [extracellular space] + MNXM1 [cytosol_10]
   Genes: HLX51_03045

317. MNXR191136_c10
   H+ [extracellular space] + L-Leucine [extracellular space] => MNXM1 [cytosol_10] + MNXM1106761 [cytosol_10]
   Genes: HLX51_03045

318. MNXR191138_c10_r
   MNXM27 [cytosol_10] + MNXM1106761 [cytosol_10] => L-Leucine [extracellular space] + Sodium [extracellular space]
   Genes: HLX51_03045

319. MNXR191136_c7
   H+ [extracellular space] + L-Leucine [extracellular space] => MNXM1 [cytosol_7] + MNXM1106761 [cytosol_7]

320. MNXR191136_c7_r
   MNXM1 [cytosol_7] + MNXM1106761 [cytosol_7] => H+ [extracellular space] + L-Leucine [extracellular space]

321. MNXR191138_c2
   L-Leucine [extracellular space] + Sodium [extracellular space] => MNXM27 [cytosol_2] + MNXM1106761 [cytosol_2]
   Genes: HLX44_RS19335

322. MNXR191142_c2
   H+ [extracellular space] + MNXM1106761 [cytosol_2] => L-Leucine [extracellular space] + MNXM1 [cytosol_2]
   Genes: HLX44_RS19335

323. MNXR191136_c2
   H+ [extracellular space] + L-Leucine [extracellular space] => MNXM1 [cytosol_2] + MNXM1106761 [cytosol_2]
   Genes: HLX44_RS19335

324. MNXR191138_c2_r
   MNXM27 [cytosol_2] + MNXM1106761 [cytosol_2] => L-Leucine [extracellular space] + Sodium [extracellular space]
   Genes: HLX44_RS19335

325. MNXR191136_c9
   H+ [extracellular space] + L-Leucine [extracellular space] => MNXM1 [cytosol_9] + MNXM1106761 [cytosol_9]

326. MNXR191136_c9_r
   MNXM1 [cytosol_9] + MNXM1106761 [cytosol_9] => H+ [extracellular space] + L-Leucine [extracellular space]

327. MNXR191134_c6
   L-Leucine [extracellular space] + MNXM3 [cytosol_6] + H2O [cytosol_6] => MNXM1 [cytosol_6] + MNXM40333 [cytosol_6] + MNXM9 [cytosol_6] + MNXM1106761 [cytosol_6]
   Genes: HLX48_RS07685

328. MNXR191136_c6_r
   MNXM1 [cytosol_6] + MNXM1106761 [cytosol_6] => H+ [extracellular space] + L-Leucine [extracellular space]
   Genes: HLX48_RS09715 and HLX48_RS07905

329. MNXR191136_c6
   H+ [extracellular space] + L-Leucine [extracellular space] => MNXM1 [cytosol_6] + MNXM1106761 [cytosol_6]
   Genes: HLX48_RS09715 and HLX48_RS07905

330. MNXR96964_e6
   2 MNXM1 [cytosol_6] + 2 MNXM731967 [cytosol_6] + MNXM191 [cytosol_6] => 2 H+ [extracellular space] + 2 MNXM5750 [cytosol_6] + MNXM232 [cytosol_6]
   Genes: HLX48_RS07650 and HLX48_RS07655 and HLX48_RS07660

331. MNXR99478_e6
   Formate [extracellular space] + 2 MNXM1 [cytosol_6] + MNXM232 [cytosol_6] => H+ [extracellular space] + CO2 [extracellular space] + MNXM191 [cytosol_6]
   Genes: HLX48_RS07850

332. MNXR97031_e6
   2 MNXM1 [cytosol_6] + 0.5 MNXM735438 [cytosol_6] + MNXM191 [cytosol_6] => 2 H+ [extracellular space] + H2O [cytosol_6] + MNXM232 [cytosol_6]
   Genes: HLX48_RS07370 and HLX48_RS07375

333. MNXR157509_e6
   D-Gluconate [extracellular space] + MNXM232 [cytosol_6] => MNXM582 [extracellular space] + MNXM191 [cytosol_6]
   Genes: HLX48_RS02850 and HLX48_RS09825

334. MNXR145787_e6
   2 MNXM1 [cytosol_6] + MNXM191 [cytosol_6] + MNXM732398 [cytosol_6] => 2 H+ [extracellular space] + H2O [cytosol_6] + MNXM232 [cytosol_6] + MNXM107 [cytosol_6]
   Genes: HLX48_RS14905

335. MNXR101912_e6
   MNXM107 [cytosol_6] => Nitrite [extracellular space]

336. MNXR102065_e2
   2 H+ [extracellular space] + Nitrite [extracellular space] + 3 MNXM223 [cytosol_2] => Ammonium [extracellular space] + 2 H2O [extracellular space] + 3 MNXM509 [cytosol_2]

337. MNXR99638_e2
   2 H+ [extracellular space] + MNXM25 [cytosol_2] + MNXM509 [cytosol_2] => 2 MNXM1 [cytosol_2] + MNXM737340 [cytosol_2] + MNXM223 [cytosol_2]
   Genes: HLX44_RS08690 and HLX44_RS08685 and HLX44_RS08680

338. MNXR97037_e2
   2 MNXM1 [cytosol_2] + 0.5 MNXM735438 [cytosol_2] + MNXM12233 [cytosol_2] => 2 H+ [extracellular space] + H2O [cytosol_2] + MNXM12236 [cytosol_2]
   Genes: (HLX44_RS09000 and HLX44_RS08995) or (HLX44_RS11050 and HLX44_RS11055) or (HLX44_RS11060 and HLX44_RS11065)

339. MNXR104631_e2
   2 H+ [extracellular space] + MNXM1105762 [cytosol_2] + MNXM12236 [cytosol_2] => 2 MNXM1 [cytosol_2] + MNXM1105936 [cytosol_2] + MNXM12233 [cytosol_2]
   Genes: HLX44_RS15020 and HLX44_RS15015 and HLX44_RS15010

340. MNXR102059_e2
   2 MNXM1 [cytosol_2] + MNXM12233 [cytosol_2] + MNXM732398 [cytosol_2] => 2 H+ [extracellular space] + H2O [cytosol_2] + MNXM12236 [cytosol_2] + MNXM107 [cytosol_2]
   Genes: (HLX44_RS05115 and HLX44_RS05120) or (HLX44_RS16595 and HLX44_RS16355 and HLX44_RS16350) or (HLX44_RS16590 and HLX44_RS16585 and HLX44_RS16580)

341. MNXR102098_e2
   MNXM1 [cytosol_2] + 2 MNXM27 [cytosol_2] + MNXM46 [cytosol_2] => 2 Sodium [extracellular space] + MNXM13 [cytosol_2] + MNXM23 [cytosol_2]
   Genes: HLX44_RS14615

342. MNXR96810_e2_r
   MNXM13 [cytosol_2] => CO2 [extracellular space]
   Genes: none (spontaneous)

343. export_MNXM13_2
   MNXM13 [cytosol_2] => CO2 [extracellular space]

344. MNXR153016_c2_r
   MNXM23 [cytosol_2] + MNXM2806 [cytosol_2] => Ursin [extracellular space] + MNXM73 [cytosol_2]
   Genes: HLX44_RS02470

345. MNXR153016_c5
   Ursin [extracellular space] + MNXM73 [cytosol_5] => MNXM2806 [cytosol_5] + MNXM23 [cytosol_5]
   Genes: HLX47_RS10145

346. MNXR157517_e5_r
   MNXM1103987 [cytosol_5] + MNXM23 [cytosol_5] => D-Galactose [extracellular space] + MNXM73 [cytosol_5]
   Genes: HLX47_RS10145 and HLX47_RS10150

347. MNXR144946_e10
   H+ [extracellular space] + D-Galactose [extracellular space] => MNXM1 [cytosol_10] + MNXM1108175 [cytosol_10]
   Genes: HLX51_02650

348. rxn90057_c10
   4 MNXM1 [cytosol_10] + 2 MNXM169 [cytosol_10] => 2 H+ [extracellular space] + 2 MNXM178 [cytosol_10] + MNXM1108018 [cytosol_10]
   Genes: HLX51_09085 and HLX51_10890 and HLX51_12330

349. MNXR100495_c10
   MNXM1108018 [cytosol_10] => Hydrogen [extracellular space]

350. MNXR100495_e1
   Hydrogen [extracellular space] => MNXM1108018 [cytosol_1]
   Genes: HLX43_07675

351. rxn90057_c1_r
   2 H+ [extracellular space] + MNXM1108018 [cytosol_1] + 2 MNXM178 [cytosol_1] => 4 MNXM1 [cytosol_1] + 2 MNXM169 [cytosol_1]
   Genes: HLX43_02325 and HLX43_08625

352. MNXR188163_c1_r
   MNXM1 [cytosol_1] + MNXM1103400 [cytosol_1] => H+ [extracellular space] + Guanosine-e0 [extracellular space]
   Genes: HLX43_00555 or HLX43_06815

353. TRANS-RXNBWI-115572.ce.maizeexp.GUANOSINE_GUANOSINE
   H+ [extracellular space] + Guanosine-e0 [extracellular space] => H+ [c 13] + Guanosine [c 13]
   Genes: HLV40_RS03220 or HLV40_RS06290 or HLV40_RS15560 or HLV40_RS15865

354. TRANS-RXNBWI-115572.ce.maizeexp.GUANOSINE_GUANOSINE
   H+ [c 13] + Guanosine [c 13] => H+ [extracellular space] + Guanosine-e0 [extracellular space]
   Genes: HLV40_RS03220 or HLV40_RS06290 or HLV40_RS15560 or HLV40_RS15865

355. MNXR188163_c1
   H+ [extracellular space] + Guanosine-e0 [extracellular space] => MNXM1 [cytosol_1] + MNXM1103400 [cytosol_1]
   Genes: HLX43_00555 or HLX43_06815

356. MNXR104850_c1_r
   MNXM1 [cytosol_1] + MNXM142 [cytosol_1] => H+ [extracellular space] + L-Threonine [extracellular space]
   Genes: HLX43_03580 or HLX43_05125 or HLX43_07665 or HLX43_09250 or HLX43_10595 or HLX43_15105 or HLX43_05360

357. L-threonine transport via ABC system
   ATP [c 13] + H2O [c 13] + L-Threonine [extracellular space] => H+ [c 13] + L-Threonine [c 13] + ADP [c 13] + Phosphate [c 13]
   Genes: HLV40_RS05455 or HLV40_RS04940 or HLV40_RS12445

358. L-threonine efflux transport via proton antiport (periplasm)
   L-Threonine [c 13] + H+ [extracellular space] => H+ [c 13] + L-Threonine [extracellular space]
   Genes: HLV40_RS12210

359. L-threonine  via sodium symport (periplasm)
   L-Threonine [extracellular space] + Sodium [extracellular space] => L-Threonine [c 13] + Sodium [c 13]
   Genes: HLV40_RS12960

360. TRANS-RXNBWI-115637.ce.maizeexp.THR_THR
   H+ [c 13] + L-Threonine [c 13] => H+ [extracellular space] + L-Threonine [extracellular space]
   Genes: HLV40_RS03290 or HLV40_RS05705 or HLV40_RS11835

361. TRANS-RXNBWI-115637.ce.maizeexp.THR_THR
   H+ [extracellular space] + L-Threonine [extracellular space] => H+ [c 13] + L-Threonine [c 13]
   Genes: HLV40_RS05730 and HLV40_RS11400

362. MNXR104849_e1
   L-Threonine [extracellular space] + H2O [cytosol_1] + MNXM3 [cytosol_1] => MNXM1 [cytosol_1] + MNXM40333 [cytosol_1] + MNXM9 [cytosol_1] + MNXM142 [cytosol_1]
   Genes: HLX43_07275

363. MNXR104851_c1
   H+ [extracellular space] + MNXM142 [cytosol_1] => L-Threonine [extracellular space] + MNXM1 [cytosol_1]
   Genes: HLX43_01085 or HLX43_15630

364. MNXR104850_c1
   H+ [extracellular space] + L-Threonine [extracellular space] => MNXM1 [cytosol_1] + MNXM142 [cytosol_1]
   Genes: HLX43_05160 and HLX43_16055

365. MNXR104842_c1_r
   MNXM142 [cytosol_1] + MNXM27 [cytosol_1] => L-Threonine [extracellular space] + Sodium [extracellular space]
   Genes: HLX43_02085

366. MNXR104842_c1
   L-Threonine [extracellular space] + Sodium [extracellular space] => MNXM142 [cytosol_1] + MNXM27 [cytosol_1]
   Genes: HLX43_02085

367. MNXR100823_c1_r
   MNXM27 [cytosol_1] + MNXM728337 [cytosol_1] => Sodium [extracellular space] + L-Isoleucine [extracellular space]
   Genes: HLX43_06975 or HLX43_10610 or HLX43_13210 or HLX43_13395

368. L-isoleucine transport via ABC system
   ATP [c 13] + H2O [c 13] + L-Isoleucine [extracellular space] => H+ [c 13] + ADP [c 13] + L-Isoleucine [c 13] + Phosphate [c 13]
   Genes: HLV40_RS00240

369. TRANS-RXNBWI-115637.ce.maizeexp.ILE_c
   H+ [c 13] + L-Isoleucine [c 13] => H+ [extracellular space] + L-Isoleucine [extracellular space]
   Genes: HLV40_RS15730

370. TRANS-RXNBWI-115637.ce.maizeexp.ILE_c
   H+ [extracellular space] + L-Isoleucine [extracellular space] => H+ [c 13] + L-Isoleucine [c 13]
   Genes: HLV40_RS15730

371. MNXR100821_e1
   L-Isoleucine [extracellular space] + H2O [cytosol_1] + MNXM3 [cytosol_1] => MNXM1 [cytosol_1] + MNXM40333 [cytosol_1] + MNXM9 [cytosol_1] + MNXM728337 [cytosol_1]
   Genes: HLX43_06975

372. MNXR126356_c1_r
   MNXM1 [cytosol_1] + MNXM461 [cytosol_1] => H+ [extracellular space] + L-Arabinose-e0 [extracellular space]
   Genes: HLX43_04355

373. L-arabinose transport via ABC system
   ATP [c 13] + H2O [c 13] + L-Arabinose-e0 [extracellular space] => H+ [c 13] + ADP [c 13] + L-Arabinose-c0 [c 13] + Phosphate [c 13]
   Genes: HLV40_RS03910 or HLV40_RS06690 or HLV40_RS07445 or HLV40_RS09455

374. L-arabinose transport via proton antiport (periplasm)
   L-Arabinose-c0 [c 13] + H+ [extracellular space] => H+ [c 13] + L-Arabinose-e0 [extracellular space]
   Genes: HLV40_RS11135

375. L-arabinose transport via proton symport
   H+ [extracellular space] + L-Arabinose-e0 [extracellular space] => H+ [c 13] + L-Arabinose-c0 [c 13]
   Genes: HLV40_RS03390

376. L-arabinose transport via proton symport
   H+ [c 13] + L-Arabinose-c0 [c 13] => H+ [extracellular space] + L-Arabinose-e0 [extracellular space]
   Genes: HLV40_RS03390

377. MNXR126447_c1
   L-Arabinose-e0 [extracellular space] + H2O [cytosol_1] + MNXM3 [cytosol_1] => MNXM1 [cytosol_1] + MNXM40333 [cytosol_1] + MNXM9 [cytosol_1] + MNXM461 [cytosol_1]
   Genes: HLX43_07665

378. MNXR192404_c1_r
   MNXM1 [cytosol_1] + MNXM1107821 [cytosol_1] => H+ [extracellular space] + L-Asparagine [extracellular space]
   Genes: HLX43_04355 or HLX43_05430 or HLX43_06860

379. L-asparagine transport via ABC system
   ATP [c 13] + H2O [c 13] + L-Asparagine [extracellular space] => H+ [c 13] + L-Asparagine [c 13] + ADP [c 13] + Phosphate [c 13]
   Genes: HLV40_RS03390

380. L-asparagine transport in via proton antiport (vacuolar)
   L-Asparagine [c 13] + H+ [extracellular space] => H+ [c 13] + L-Asparagine [extracellular space]
   Genes: HLV40_RS11750 or HLV40_RS15775

381. TRANS-RXNBWI-115637.ce.maizeexp.ASN_ASN
   H+ [extracellular space] + L-Asparagine [extracellular space] => H+ [c 13] + L-Asparagine [c 13]
   Genes: HLV40_RS01455 or HLV40_RS09455

382. TRANS-RXNBWI-115637.ce.maizeexp.ASN_ASN
   H+ [c 13] + L-Asparagine [c 13] => H+ [extracellular space] + L-Asparagine [extracellular space]
   Genes: HLV40_RS03120 or HLV40_RS03355 or HLV40_RS08845 or HLV40_RS12210 or HLV40_RS15865

383. MNXR96065_e1
   L-Asparagine [extracellular space] + H2O [cytosol_1] + MNXM3 [cytosol_1] => MNXM1 [cytosol_1] + MNXM40333 [cytosol_1] + MNXM9 [cytosol_1] + MNXM1107821 [cytosol_1]
   Genes: HLX43_13955

384. MNXR96067_c1
   H+ [extracellular space] + MNXM1107821 [cytosol_1] => L-Asparagine [extracellular space] + MNXM1 [cytosol_1]
   Genes: HLX43_13210 or HLX43_13395

385. MNXR192404_c1
   H+ [extracellular space] + L-Asparagine [extracellular space] => MNXM1 [cytosol_1] + MNXM1107821 [cytosol_1]
   Genes: HLX43_01430

386. MNXR188371_c1_r
   MNXM1 [cytosol_1] + MNXM1105842 [cytosol_1] => H+ [extracellular space] + D-Mannose [extracellular space]
   Genes: HLX43_04055

387. D-mannose transport via PEP:Pyr PTS
   Phosphoenolpyruvate [c 13] + D-Mannose [extracellular space] => D-Mannose 6-phosphate [c 13] + Pyruvate [c 13]
   Genes: HLV40_RS01060

388. D mannose transport in via proton symport
   H+ [extracellular space] + D-Mannose [extracellular space] => H+ [c 13] + D-Mannose [c 13]
   Genes: HLV40_RS14585

389. D-mannose transport via ABC system
   ATP [c 13] + H2O [c 13] + D-Mannose [extracellular space] => H+ [c 13] + D-Mannose [c 13] + ADP [c 13] + Phosphate [c 13]
   Genes: HLV40_RS06015

390. MNXR145538_e1
   D-Mannose [extracellular space] + MNXM73 [cytosol_1] => MNXM23 [cytosol_1] + MNXM1105857 [cytosol_1]
   Genes: HLX43_11895

391. MNXR188371_c1
   H+ [extracellular space] + D-Mannose [extracellular space] => MNXM1 [cytosol_1] + MNXM1105842 [cytosol_1]
   Genes: HLX43_04055

392. MNXR103092_c1_r
   MNXM1 [cytosol_1] + MNXM1094052 [cytosol_1] => H+ [extracellular space] + Propionate (n-C3:0) [extracellular space]
   Genes: HLX43_09540

393. H+/Propionate symporter (periplasm)
   H+ [extracellular space] + Propionate (n-C3:0) [extracellular space] => H+ [c 13] + Propionate (n-C3:0) [c 13]
   Genes: HLV40_RS02080

394. Na+/Propionate symporter (periplasm)
   Propionate (n-C3:0) [extracellular space] + Sodium [extracellular space] => Propionate (n-C3:0) [c 13] + Sodium [c 13]
   Genes: HLV40_RS08015

395. MNXR103093_e1
   Propionate (n-C3:0) [extracellular space] + Sodium [extracellular space] => MNXM1094052 [cytosol_1] + MNXM27 [cytosol_1]
   Genes: HLX43_05745

396. MNXR105189_c1_r
   MNXM27 [cytosol_1] + MNXM199 [cytosol_1] => L-Valine [extracellular space] + Sodium [extracellular space]
   Genes: HLX43_01085 or HLX43_10610 or HLX43_13210 or HLX43_13395

397. L-valine transport via ABC system
   ATP [c 13] + H2O [c 13] + L-Valine [extracellular space] => H+ [c 13] + L-Valine [c 13] + ADP [c 13] + Phosphate [c 13]
   Genes: HLV40_RS04395

398. L-valine transport out via proton antiport (periplasm)
   L-Valine [c 13] + H+ [extracellular space] => H+ [c 13] + L-Valine [extracellular space]
   Genes: HLV40_RS15610

399. L-valine reversible transport via proton symport (periplasm)
   H+ [extracellular space] + L-Valine [extracellular space] => H+ [c 13] + L-Valine [c 13]
   Genes: HLV40_RS04395

400. MNXR105187_e1
   L-Valine [extracellular space] + H2O [cytosol_1] + MNXM3 [cytosol_1] => MNXM1 [cytosol_1] + MNXM40333 [cytosol_1] + MNXM9 [cytosol_1] + MNXM199 [cytosol_1]
   Genes: HLX43_06975

401. MNXR123969_e1
   H+ [extracellular space] + MNXM199 [cytosol_1] => L-Valine [extracellular space] + MNXM1 [cytosol_1]

402. MNXR105188_e1
   H+ [extracellular space] + L-Valine [extracellular space] => MNXM1 [cytosol_1] + MNXM199 [cytosol_1]
   Genes: HLX43_01710

403. MNXR146309_c1_r
   MNXM1 [cytosol_1] + MNXM733623 [cytosol_1] => H+ [extracellular space] + L-Rhamnose-e0 [extracellular space]
   Genes: HLX43_02785 or HLX43_03400 or HLX43_08175 or HLX43_09065

404. L-rhamnose transport via proton symport
   H+ [extracellular space] + L-Rhamnose-e0 [extracellular space] => H+ [c 13] + L-Rhamnose-c0 [c 13]
   Genes: HLV40_RS03120 or HLV40_RS03355 or HLV40_RS08845 or HLV40_RS12210 or HLV40_RS15865

405. L-rhamnose transport via proton symport
   H+ [c 13] + L-Rhamnose-c0 [c 13] => H+ [extracellular space] + L-Rhamnose-e0 [extracellular space]
   Genes: HLV40_RS03120 or HLV40_RS03355 or HLV40_RS08845 or HLV40_RS12210 or HLV40_RS15865

406. MNXR146309_c1
   H+ [extracellular space] + L-Rhamnose-e0 [extracellular space] => MNXM1 [cytosol_1] + MNXM733623 [cytosol_1]
   Genes: HLX43_09585

407. MNXR104466_c1_r
   2 MNXM1 [cytosol_1] + MNXM58 [cytosol_1] => 2 H+ [extracellular space] + Sulfate [extracellular space]
   Genes: HLX43_05430

408. Sulfate transport in via proton symport
   H+ [extracellular space] + Sulfate [extracellular space] => H+ [c 13] + Sulfate [c 13]
   Genes: HLV40_RS12555

409. sulfate transport via sodium symport
   2 Sodium [c 13] + Sulfate [c 13] => 2 Sodium [extracellular space] + Sulfate [extracellular space]
   Genes: HLV40_RS06635

410. Sulfate transport via ABC system
   ATP [c 13] + H2O [c 13] + Sulfate [extracellular space] => H+ [c 13] + ADP [c 13] + Sulfate [c 13] + Phosphate [c 13]
   Genes: none (spontaneous)

411. sulfate transport via sodium symport
   2 Sodium [extracellular space] + Sulfate [extracellular space] => 2 Sodium [c 13] + Sulfate [c 13]
   Genes: HLV40_RS00260 or HLV40_RS03760 and HLV40_RS08595

412. MNXR104655_e1
   Sulfate [extracellular space] + H2O [cytosol_1] + MNXM3 [cytosol_1] => MNXM1 [cytosol_1] + MNXM40333 [cytosol_1] + MNXM9 [cytosol_1] + MNXM58 [cytosol_1]
   Genes: none (spontaneous)

413. MNXR136479_c1_r
   MNXM1 [cytosol_1] + MNXM1106181 [cytosol_1] => H+ [extracellular space] + D-Galacturonate-e0 [extracellular space]
   Genes: HLX43_00530

414. D-galacturonate transport via proton symport, reversible
   H+ [extracellular space] + D-Galacturonate-e0 [extracellular space] => H+ [c 13] + D-Galacturonate-c0 [c 13]
   Genes: HLV40_RS04510

415. D-galacturonate transport via proton symport, reversible
   H+ [c 13] + D-Galacturonate-c0 [c 13] => H+ [extracellular space] + D-Galacturonate-e0 [extracellular space]
   Genes: HLV40_RS04510

416. MNXR136479_c1
   H+ [extracellular space] + D-Galacturonate-e0 [extracellular space] => MNXM1 [cytosol_1] + MNXM1106181 [cytosol_1]
   Genes: HLX43_00530

417. MNXR189026_c1_r
   MNXM1 [cytosol_1] + MNXM1103769 [cytosol_1] => H+ [extracellular space] + Xanthosine-e0 [extracellular space]
   Genes: HLX43_04055

418. TRANS-RXNBWI-115572.ce.maizeexp.XANTHOSINE_XANTHOSINE
   H+ [extracellular space] + Xanthosine-e0 [extracellular space] => H+ [c 13] + Xanthosine [c 13]
   Genes: HLV40_RS06015

419. TRANS-RXNBWI-115572.ce.maizeexp.XANTHOSINE_XANTHOSINE
   H+ [c 13] + Xanthosine [c 13] => H+ [extracellular space] + Xanthosine-e0 [extracellular space]
   Genes: HLV40_RS06015

420. MNXR189026_c1
   H+ [extracellular space] + Xanthosine-e0 [extracellular space] => MNXM1 [cytosol_1] + MNXM1103769 [cytosol_1]
   Genes: HLX43_04055

421. MNXR96353_c1_r
   MNXM1 [cytosol_1] + MNXM458 [cytosol_1] => H+ [extracellular space] + Butyrate (n-C4:0) [extracellular space]
   Genes: HLX43_11830

422. Butyrate transport via proton symport, reversible (periplasm)
   H+ [extracellular space] + Butyrate (n-C4:0) [extracellular space] => H+ [c 13] + Butyrate (n-C4:0) [c 13]
   Genes: HLV40_RS02080

423. Butyrate transport via sodium symport (periplasm)
   Sodium [extracellular space] + Butyrate (n-C4:0) [extracellular space] => Sodium [c 13] + Butyrate (n-C4:0) [c 13]
   Genes: HLV40_RS06200

424. MNXR96354_e1
   Sodium [extracellular space] + Butyrate (n-C4:0) [extracellular space] => MNXM458 [cytosol_1] + MNXM27 [cytosol_1]
   Genes: none (spontaneous)

425. MNXR152868_c1_r
   MNXM26 [cytosol_1] + MNXM27 [cytosol_1] => Acetate [extracellular space] + Sodium [extracellular space]
   Genes: HLX43_11055

426. Acetate reversible transport via proton symport (periplasm)
   H+ [extracellular space] + Acetate [extracellular space] => H+ [c 13] + Acetate [c 13]
   Genes: HLV40_RS02080

427. MNXM26 transport by diffusion
   Acetate [c 13] => Acetate [extracellular space]

428. Na+/Acetate symport (periplasm)
   Acetate [extracellular space] + Sodium [extracellular space] => Acetate [c 13] + Sodium [c 13]
   Genes: HLV40_RS01875 or HLV40_RS07625

429. MNXR154415_e1
   2 H+ [extracellular space] + Acetate [extracellular space] => 2 MNXM1 [cytosol_1] + MNXM26 [cytosol_1]
   Genes: HLX43_09195

430. MNXR104121_c1_r
   MNXM1 [cytosol_1] + MNXM1820 [cytosol_1] => H+ [extracellular space] + MNXM1820 [extracellular space]
   Genes: HLX43_03135

431. MNXR104121_c1
   H+ [extracellular space] + MNXM1820 [extracellular space] => MNXM1 [cytosol_1] + MNXM1820 [cytosol_1]
   Genes: HLX43_03135

432. MNXR151452_c1_r
   MNXM1 [cytosol_1] + MNXM1106903 [cytosol_1] => H+ [extracellular space] + L-Fucose-e0 [extracellular space]
   Genes: HLX43_02320 or HLX43_02740 or HLX43_11280 and HLX43_07670

433. L-fucose transport via proton symport
   H+ [extracellular space] + L-Fucose-e0 [extracellular space] => H+ [c 13] + L-Fucose-c0 [c 13]
   Genes: HLV40_RS03285 or HLV40_RS11425

434. L-fucose transport via proton symport
   H+ [c 13] + L-Fucose-c0 [c 13] => H+ [extracellular space] + L-Fucose-e0 [extracellular space]
   Genes: HLV40_RS00345 or HLV40_RS08500 or HLV40_RS15610

435. MNXR151452_c1
   H+ [extracellular space] + L-Fucose-e0 [extracellular space] => MNXM1 [cytosol_1] + MNXM1106903 [cytosol_1]
   Genes: HLX43_00615 or HLX43_04845 or HLX43_09735 or HLX43_11560 or HLX43_15610

436. MNXR144617_c1_r
   MNXM1 [cytosol_1] + MNXM724515 [cytosol_1] => H+ [extracellular space] + crotonobetaine [extracellular space]
   Genes: HLX43_01085 or HLX43_02055

437. Crotono-betaine ABC transport_c
   ATP [c 13] + H2O [c 13] + crotonobetaine [extracellular space] => H+ [c 13] + ADP [c 13] + crotonobetaine [c 13] + Phosphate [c 13]
   Genes: HLV40_RS08905 and HLV40_RS10825

438. MNXR144545_c1
   crotonobetaine [extracellular space] + H2O [cytosol_1] + MNXM3 [cytosol_1] => MNXM1 [cytosol_1] + MNXM40333 [cytosol_1] + MNXM9 [cytosol_1] + MNXM724515 [cytosol_1]
   Genes: HLX43_00530

439. MNXR135764_c1_r
   Copper [extracellular space] + MNXM1 [cytosol_1] => H+ [extracellular space] + MNXM731166 [cytosol_1]
   Genes: HLX43_00530

440. MNXR96950_e1
   H2O [cytosol_1] + MNXM3 [cytosol_1] + MNXM731166 [cytosol_1] => Copper [extracellular space] + MNXM1 [cytosol_1] + MNXM40333 [cytosol_1] + MNXM9 [cytosol_1]
   Genes: HLX43_06260

441. MNXR97325_c1_r
   MNXM1 [cytosol_1] + MNXM647 [cytosol_1] => H+ [extracellular space] + Deoxyguanosine-e0 [extracellular space]
   Genes: HLX43_04915 or HLX43_04920

442. deoxyguanosine transport in via proton symport (periplasm)
   H+ [extracellular space] + Deoxyguanosine-e0 [extracellular space] => H+ [c 13] + Deoxyguanosine [c 13]
   Genes: HLV40_RS06635

443. deoxyguanosine transport in via proton symport (periplasm)
   H+ [c 13] + Deoxyguanosine [c 13] => H+ [extracellular space] + Deoxyguanosine-e0 [extracellular space]
   Genes: HLV40_RS06635

444. MNXR97325_c1
   H+ [extracellular space] + Deoxyguanosine-e0 [extracellular space] => MNXM1 [cytosol_1] + MNXM647 [cytosol_1]
   Genes: HLX43_04915 or HLX43_04920